Iron uptake and metabolism in Burkholderia gladioli
Subsystem of Burkholderia.gladioli_1_model (LanCong07/maize), a genome-scale metabolic model of Burkholderia gladioli. It holds 3 reactions and 1 gene.
The model file names no subsystems; reactions are grouped by the subsystem or pathway that their identifiers have in BiGG, VMH, KEGG or MetaCyc, so a group may be only a fragment of its pathway.

reaction | equation | compartment | EC | gene rule | PMID
FE3PYOVDL2: Ferripyoverdine complex formation  P putida KT2440 specific | Iron (Fe3+) + Pyoverdine P putida specific <=> Ferrypyoverdine P putida KT2440 specific | extracellular space | - | none (spontaneous) | -
FE3DCITCH: Ferric dicitrate chelation | 2 Citrate + Iron (Fe3+) <=> Fe(III)dicitrate | cytosol | - | none (spontaneous) | -
FE3DCITR3: Ferric dicitrate reductase  fmn | 2 Fe(III)dicitrate + Reduced FMN => 4 Citrate + 2 Fe2+ + FMN C17H19N4O9P + 2 H+ | cytosol | - | bin1_fa_26 | -